Isoleucine Biosynthesis (SMP0398099)

Organism: Bacteroides uniformis ATCC 8492
Category: Metabolite Pathway / Metabolic
Propagated by homology from SMP0000838

Summary:
Isoleucine biosynthesis begins with L-threonine from the threonine biosynthesis pathway. L-threonine interacts with threonine dehydratase biosynthetic releasing water, a hydrogen ion and (2Z)-2-aminobut-2-enoate. The latter is isomerized into a 2-iminobutanoate which interacts with water and a hydrogen ion spontaneously, resulting in the release of ammonium and 2-ketobutyric acid. 2-ketobutyric acid reacts with pyruvic acid and hydrogen ions through an acetohydroxybutanoate synthase / acetolactate synthase 2 resulting in carbon dioxide and (S)-2-Aceto-2-hydroxybutanoic acid. (S)-2-Aceto-2-hydroxybutanoic acid is reduced by an NADPH driven acetohydroxy acid isomeroreductase releasing NADP and acetohydroxy acid isomeroreductase. The latter compound is dehydrated by a dihydroxy acid dehydratase resulting in 3-methyl-2-oxovaleric acid. This compound reacts in a reversible reaction with L-glutamic acid through a Branched-chain-amino-acid aminotransferase resulting in oxoglutaric acid and L-isoleucine. L-isoleucine can also be transported into the cytoplasm through two different methods: a branched chain amino acid ABC transporter or a branched chain amino acid transporter BrnQy.